One subsystem of 1241616.6 (emmamglass/PATHGENN), a genome-scale metabolic model of Staphylococcus aureus subsp. aureus DSM 20231: 9 reactions and 17 genes.
The model file names no subsystems; reactions are grouped by the subsystem or pathway that their identifiers have in BiGG, VMH, KEGG or MetaCyc, so a group may be only a fragment of its pathway.
Identifiers like sau:SA1924 are KEGG genes, often of other species, which seem to stand in for this genome's matching genes.

- D-Glyceraldehyde + H2O + NAD -> NADH + 2 H+ + Glycerate in the cytosol. D-Glyceraldehyde:Nad+ Oxidoreductase (EC 1.2.1.3), encoded by sau:SA1924 or sac:SACOL0154 or sam:MW1861.
- Triglyceride + H2O <-> 1,2-Diacyl-sn-glycerol + H+ + Fatty acid in the cytosol. Triacylglycerol acylhydrolase (EC 3.1.1.3), encoded by sax:USA300HOU_0340 or sam:MW2590.
- Glycerol + ATP <-> Glycerol-3-phosphate + ADP + H+ in the cytosol. ATP:glycerol 3-phosphotransferase (EC 2.7.1.30), encoded by sac:SACOL1320.
- 1,2-Diacyl-sn-glycerol + ATP <-> 1,2-diacyl-sn-glycerol 3-phosphate + ADP + H+ in the cytosol. ATP:1,2-diacylglycerol 3-phosphotransferase (EC 2.7.1.107), encoded by sau:SA1714 or pswu:SY83_10295 or apr:Apre_0330.
- Phosphatidylglycerol + Diglucosyl-diacylglycerol <-> Glycerophosphoglycoglycerolipid + 1,2-Diacyl-sn-glycerol in the cytosol. Phosphatidylglycerol:Membrane-Derived-Oligosaccharide-D-Glucose Glycerophosphotransferase (EC 2.7.8.20), encoded by orn:DV701_17895 or sau:SA0674.
- H2O + 1,2-Diacyl-sn-glycerol <-> Carboxylic acid + Glyceride + H+ in the cytosol. Diacylglycerol Acylhydrolase (EC 3.1.1.3, 3.1.1.79), encoded by sax:USA300HOU_0340 or sam:MW2590.
- H2O + Glyceride <-> Carboxylic acid + H+ + Glycerol in the cytosol. Monoacylglycerol Acylhydrolase (EC 3.1.1.23, 3.1.1.79), encoded by dmt:DESME_01210 or thb:N186_08475 or snl:BJD96_10735.
- UDP-glucose + 1,2-Diacyl-sn-glycerol <-> Glcbeta1->3acyl2Gro + UDP in the cytosol. UDPglucose:1,2-diacylglycerol 3-D-glucosyltransferase (EC 2.4.1.157, 2.4.1.336), encoded by sam:MW0898 or mpz:Marpi_0366 or mbf:BHV42_03375.
- Glcbeta1->3acyl2Gro + UDP-glucose <-> Diglucosyl-diacylglycerol + UDP in the cytosol. Diglucosyl diacylglycerol synthase (EC 2.4.1.-, 2.4.1.315), encoded by sam:MW0898.

Subsystem: Glycerolipid metabolism